Pantothenate and CoA biosynthesis in Methanosarcina acetivorans (strain ATCC 35395 / DSM 2834 / JCM 12185 / C2A)
Subsystem of Path2Models BMID000000141989, a genome-scale metabolic model of Methanosarcina acetivorans (strain ATCC 35395 / DSM 2834 / JCM 12185 / C2A). It holds 15 reactions and 33 genes.
The model assigns no subsystems; reactions are grouped by the KEGG pathway of their KEGG reaction, so a group may be only a fragment of its pathway. Arrows are two-way because the pipeline did not curate directions.

reaction | equation | compartment | EC | gene rule | PMID
pyruvate:pyruvate acetaldehydetransferase (decarboxylating) | H(+) + 2 pyruvate <=> CO(2) + 2-acetyllactate | intracellular | 2.2.1.6, 4.1.3.18 | MA_RS07040 or MA_RS10205 or ilvN or MA_RS19755 or MetaCyc_GI2O_1367_MONOMER or MetaCyc_GI2O_1977_MONOMER or MetaCyc_GI2O_3899_MONOMER or MetaCyc_GI2O_3835_MONOMER or MetaCyc_GI2O_3836_MONOMER | -
2,3-Dihydroxy-3-methylbutanoate:NADP+ oxidoreductase (isomerizing) | H(+) + 2-acetyllactate + NADPH <=> NADP(+) + 2,3-dihydroxy-3-methylbutanoate | intracellular | 1.1.1.86 | ilvC or MetaCyc_GI2O_3834_MONOMER | -
2,3-Dihydroxy-3-methylbutanoate hydro-lyase | 2,3-dihydroxy-3-methylbutanoate <=> H2O + 3-methyl-2-oxobutanoate | intracellular | 4.2.1.9 | ilvD or ilvD or MetaCyc_GI2O_1820_MONOMER or MetaCyc_GI2O_3415_MONOMER | -
L-Valine:2-oxoglutarate aminotransferase | 3-methyl-2-oxobutanoate + L-glutamate <=> L-valine zwitterion + 2-oxoglutarate | intracellular | 2.6.1.42, 2.6.1.6 | ilvE or MetaCyc_GI2O_4405_MONOMER | -
L-aspartate 1-carboxy-lyase (beta-alanine-forming) | H(+) + L-aspartate(1-) <=> CO(2) + beta-alanine zwitterion | intracellular | 4.1.1.11, 4.1.1.15 | gad | -
(R)-4-phosphopantoate:beta-alanine ligase (AMP-forming) | H(+) + diphosphate(3-) + AMP + (R)-4'-phosphopantothenate <=> beta-alanine zwitterion + (R)-4-phosphonatopantoate + ATP | intracellular | 6.3.2.36 | MA_RS06635 | -
ATP:(R)-pantoate 4-phosphotransferase | H(+) + (R)-4-phosphonatopantoate + ADP <=> ATP + (R)-pantoate | intracellular | 2.7.1.169 | MA_RS06640 | -
N-[(R)-4'-Phosphopantothenoyl]-L-cysteine carboxy-lyase | H(+) + N-[(R)-4-phosphonatopantothenoyl]-L-cysteinate <=> CO(2) + D-pantetheine 4'-phosphate | intracellular | 4.1.1.36 | coaBC or MetaCyc_GI2O_1293_MONOMER | -
ATP:pantetheine-4'-phosphate adenylyltransferase | H(+) + ATP + D-pantetheine 4'-phosphate <=> diphosphate(3-) + 3'-dephospho-CoA(2-) | intracellular | 2.7.7.3 | MA_RS18520 or MetaCyc_GI2O_3589_MONOMER | -
Dephospho-CoA nucleotidohydrolase | H2O + 3'-dephospho-CoA(2-) <=> 2 H(+) + AMP + D-pantetheine 4'-phosphate | intracellular | 3.6.1.9 | MA_RS18520 | -
ATP:dephospho-CoA 3'-phosphotransferase | H(+) + CoA + ADP <=> ATP + 3'-dephospho-CoA(2-) | intracellular | 2.7.1.24 | - | -
(R)-4'-Phosphopantothenate:L-cysteine ligase | H(+) + diphosphate(3-) + AMP + N-[(R)-4-phosphonatopantothenoyl]-L-cysteinate <=> ATP + (R)-4'-phosphopantothenate + L-cysteine zwitterion | intracellular | 6.3.2.5 | coaBC | -
(R)-4'-Phosphopantothenate:L-cysteine ligase | (R)-4'-phosphopantothenate + L-cysteine zwitterion + CTP(3-) <=> H(+) + diphosphate(3-) + CMP + N-[(R)-4-phosphonatopantothenoyl]-L-cysteinate | intracellular | 6.3.2.5 | coaBC or MetaCyc_GI2O_1293_MONOMER | -
CoA:apo-[acyl-carrier-protein] pantetheinephosphotransferase | CoA + apo-[acyl-carrier protein] <=> adenosine 3',5'-bisphosphate + holo-[acyl-carrier protein] | intracellular | 2.7.8.-, 2.7.8.7 | MA_RS19380 | -
5,6-Dihydrouracil amidohydrolase | H2O + 5,6-dihydrouracil <=> H(+) + N-carbamoyl-beta-alaninate | intracellular | 3.5.2.2 | MetaCyc_GI2O_871_MONOMER or MetaCyc_GI2O_2924_MONOMER or MetaCyc_GI2O_3541_MONOMER or MetaCyc_GI2O_3542_MONOMER or MetaCyc_GI2O_4257_MONOMER or MetaCyc_GI2O_4452_MONOMER or MetaCyc_GI2O_4453_MONOMER or MetaCyc_GI2O_4620_MONOMER or MetaCyc_GI2O_4621_MONOMER | -

Genes: ilvE, MetaCyc_GI2O_4405_MONOMER, ilvD, MetaCyc_GI2O_1820_MONOMER, MetaCyc_GI2O_3415_MONOMER, MA_RS07040, MA_RS10205, ilvN, MA_RS19755, MetaCyc_GI2O_1367_MONOMER, MetaCyc_GI2O_1977_MONOMER, MetaCyc_GI2O_3899_MONOMER, MetaCyc_GI2O_3835_MONOMER, MetaCyc_GI2O_3836_MONOMER, gad, coaBC, MetaCyc_GI2O_1293_MONOMER, ilvC, MetaCyc_GI2O_3834_MONOMER, MA_RS18520, MetaCyc_GI2O_3589_MONOMER, MA_RS06635, MA_RS06640, MA_RS19380, MetaCyc_GI2O_871_MONOMER, MetaCyc_GI2O_2924_MONOMER, MetaCyc_GI2O_3541_MONOMER, MetaCyc_GI2O_3542_MONOMER, MetaCyc_GI2O_4257_MONOMER, MetaCyc_GI2O_4452_MONOMER, MetaCyc_GI2O_4453_MONOMER, MetaCyc_GI2O_4620_MONOMER, MetaCyc_GI2O_4621_MONOMER